AGORA2 Escherichia coli DEC14A: Transport, periplasmatic (part 4 of 6)
Organism: Escherichia coli DEC14A
1163 reactions.

- ATP [cytosol] + Glycyl-L-aspartate [periplasm] + H2O [cytosol] => ADP [cytosol] + Glycyl-L-aspartate [cytosol] + H+ [cytosol] + phosphate [cytosol]. Glycyl-L-aspartate transport via ABC system, periplasmatic, no gene assigned.
- glycine betaine [extracellular space] <=> glycine betaine [periplasm]. glycine betaine diffusion extracellular to periplasm, no gene assigned.
- ATP [cytosol] + glycine betaine [periplasm] + H2O [cytosol] => ADP [cytosol] + glycine betaine [cytosol] + H+ [cytosol] + phosphate [cytosol]. Glycine betaine transport via ABC system, periplasmatic, no gene assigned.
- glycine betaine [periplasm] + H+ [periplasm] <=> glycine betaine [cytosol] + H+ [cytosol]. Glycine betaine transport via proton symport, reversible, periplasmatic, no gene assigned.
- Glycerol 3-phosphate [extracellular space] <=> Glycerol 3-phosphate [periplasm]. Glycerol 3-phosphate diffusion extracellular to periplasm, no gene assigned.
- ATP [cytosol] + Glycerol 3-phosphate [periplasm] + H2O [cytosol] => ADP [cytosol] + Glycerol 3-phosphate [cytosol] + H+ [cytosol] + phosphate [cytosol]. sn-Glycerol 3-phosphate transport via ABC system, periplasmatic (EC 3.6.3.20), no gene assigned.
- Glycerol 3-phosphate [periplasm] + H+ [periplasm] => Glycerol 3-phosphate [cytosol] + H+ [cytosol]. glycerol-3-phosphate transport in via proton symport irreversible, periplasmatic, no gene assigned.
- glycolate [extracellular space] <=> glycolate [periplasm]. glycolate diffusion extracellular to periplasm, no gene assigned.
- glycolate [periplasm] + H+ [periplasm] <=> glycolate [cytosol] + H+ [cytosol]. glycolate transport via proton symport, reversible, periplasmatic, no gene assigned.
- Gly-Cys [extracellular space] <=> Gly-Cys [periplasm]. Gly-Cys diffusion extracellular to periplasm, no gene assigned.
- ATP [cytosol] + Gly-Cys [periplasm] + H2O [cytosol] => ADP [cytosol] + Gly-Cys [cytosol] + H+ [cytosol] + phosphate [cytosol]. Gly-Cys ABC transporter, periplasmatic, no gene assigned.
- Glycerol [extracellular space] <=> Glycerol [periplasm]. Glycerol diffusion extracellular to periplasm, no gene assigned.
- Glycerol [cytosol] <=> Glycerol [periplasm]. Glycerol Transport via Channel, periplasmatic, no gene assigned.
- Glycyl-L-glutamine [extracellular space] <=> Glycyl-L-glutamine [periplasm]. Glycyl-L-glutamine diffusion extracellular to periplasm, no gene assigned.
- ATP [cytosol] + Glycyl-L-glutamine [periplasm] + H2O [cytosol] => ADP [cytosol] + Glycyl-L-glutamine [cytosol] + H+ [cytosol] + phosphate [cytosol]. Glycyl-L-glutamine transport via ABC system, periplasmatic, no gene assigned.
- Glycyl-L-glutamate [extracellular space] <=> Glycyl-L-glutamate [periplasm]. Glycyl-L-glutamate diffusion extracellular to periplasm, no gene assigned.
- ATP [cytosol] + Glycyl-L-glutamate [periplasm] + H2O [cytosol] => ADP [cytosol] + Glycyl-L-glutamate [cytosol] + H+ [cytosol] + phosphate [cytosol]. Glycyl-L-glutamate transport via ABC system, periplasmatic, no gene assigned.
- Glycylleucine [extracellular space] <=> Glycylleucine [periplasm]. Glycylleucine diffusion extracellular to periplasm, no gene assigned.
- Glycylleucine [periplasm] + H+ [periplasm] => Glycylleucine [cytosol] + H+ [cytosol]. Transport of Glycylleucine by the Apical Pept1 Amino Acid Transporters, periplasmatic, no gene assigned.
- Glycyl-L-methionine [extracellular space] <=> Glycyl-L-methionine [periplasm]. Glycyl-L-methionine diffusion extracellular to periplasm, no gene assigned.
- ATP [cytosol] + Glycyl-L-methionine [periplasm] + H2O [cytosol] => ADP [cytosol] + Glycyl-L-methionine [cytosol] + H+ [cytosol] + phosphate [cytosol]. Glycyl-L-methionine transport via ABC system, periplasmatic, no gene assigned.
- Glycylphenylalanine [extracellular space] <=> Glycylphenylalanine [periplasm]. Glycylphenylalanine diffusion extracellular to periplasm, no gene assigned.
- ATP [cytosol] + Glycylphenylalanine [periplasm] + H2O [cytosol] => ADP [cytosol] + Glycylphenylalanine [cytosol] + H+ [cytosol] + phosphate [cytosol]. Glycyl-L-phenylalanine transport via ABC system, periplasmatic, no gene assigned.
- Glycylproline [extracellular space] <=> Glycylproline [periplasm]. Glycylproline diffusion extracellular to periplasm, no gene assigned.
- ATP [cytosol] + Glycylproline [periplasm] + H2O [cytosol] => ADP [cytosol] + Glycylproline [cytosol] + H+ [cytosol] + phosphate [cytosol]. Glycyl-L-proline transport via ABC system, periplasmatic, no gene assigned.
- Glycyl-L-tyrosine [extracellular space] <=> Glycyl-L-tyrosine [periplasm]. Glycyl-L-tyrosine diffusion extracellular to periplasm, no gene assigned.
- ATP [cytosol] + Glycyl-L-tyrosine [periplasm] + H2O [cytosol] => ADP [cytosol] + Glycyl-L-tyrosine [cytosol] + H+ [cytosol] + phosphate [cytosol]. Glycyl-L-tyrosine transport via ABC system, periplasmatic, no gene assigned.
- Glycine [extracellular space] <=> Glycine [periplasm]. Glycine diffusion extracellular to periplasm, no gene assigned.
- Glycine [periplasm] + H+ [periplasm] <=> Glycine [cytosol] + H+ [cytosol]. Glycine Reversible Transport via Proton Symport, periplasmatic, no gene assigned.
- Gemfibrozil 1-O-Beta-Glucuronide [extracellular space] <=> Gemfibrozil 1-O-Beta-Glucuronide [periplasm]. Gemfibrozil 1-O-Beta-Glucuronide diffusion extracellular to periplasm, no gene assigned.
- Gemfibrozil 1-O-Beta-Glucuronide [periplasm] + H+ [periplasm] => Gemfibrozil 1-O-Beta-Glucuronide [cytosol] + H+ [cytosol]. Glucuronate transport in via proton symport Gemfibrozil 1-O-Beta-Glucuronide, periplasmatic, no gene assigned.
- M3 Glucuronide [extracellular space] <=> M3 Glucuronide [periplasm]. M3 Glucuronide diffusion extracellular to periplasm, no gene assigned.
- M3 Glucuronide [periplasm] + H+ [periplasm] => M3 Glucuronide [cytosol] + H+ [cytosol]. Glucuronate transport in via proton symport M3 Glucuronide, periplasmatic, no gene assigned.
- Gemfibrozil M3 (Benzoic Acid Metabolite) [cytosol] => Gemfibrozil M3 (Benzoic Acid Metabolite) [periplasm]. beta-glucuronidase reaction product export Gemfibrozil M3 (Benzoic Acid Metabolite), periplasmatic, no gene assigned.
- Gemfibrozil M3 (Benzoic Acid Metabolite) [extracellular space] <=> Gemfibrozil M3 (Benzoic Acid Metabolite) [periplasm]. Gemfibrozil M3 (Benzoic Acid Metabolite) diffusion extracellular to periplasm, no gene assigned.
- M2 Glucuronide [extracellular space] <=> M2 Glucuronide [periplasm]. M2 Glucuronide diffusion extracellular to periplasm, no gene assigned.
- M2 Glucuronide [periplasm] + H+ [periplasm] => M2 Glucuronide [cytosol] + H+ [cytosol]. Glucuronate transport in via proton symport M2 Glucuronide, periplasmatic, no gene assigned.
- Gemfibrozil M2 (Benzyl Alcohol Metabolite) [cytosol] => Gemfibrozil M2 (Benzyl Alcohol Metabolite) [periplasm]. beta-glucuronidase reaction product export Gemfibrozil M2 (Benzyl Alcohol Metabolite), periplasmatic, no gene assigned.
- Gemfibrozil M2 (Benzyl Alcohol Metabolite) [extracellular space] <=> Gemfibrozil M2 (Benzyl Alcohol Metabolite) [periplasm]. Gemfibrozil M2 (Benzyl Alcohol Metabolite) diffusion extracellular to periplasm, no gene assigned.
- M1 Glucuronide [extracellular space] <=> M1 Glucuronide [periplasm]. M1 Glucuronide diffusion extracellular to periplasm, no gene assigned.
- M1 Glucuronide [periplasm] + H+ [periplasm] => M1 Glucuronide [cytosol] + H+ [cytosol]. Glucuronate transport in via proton symport M1 Glucuronide, periplasmatic, no gene assigned.
- Gemfibrozil M1 (4-Ring Hydroxylated Metabolite) [cytosol] => Gemfibrozil M1 (4-Ring Hydroxylated Metabolite) [periplasm]. beta-glucuronidase reaction product export Gemfibrozil M1 (4-Ring Hydroxylated Metabolite), periplasmatic, no gene assigned.
- Gemfibrozil M1 (4-Ring Hydroxylated Metabolite) [extracellular space] <=> Gemfibrozil M1 (4-Ring Hydroxylated Metabolite) [periplasm]. Gemfibrozil M1 (4-Ring Hydroxylated Metabolite) diffusion extracellular to periplasm, no gene assigned.
- Gemfibrozil [cytosol] => Gemfibrozil [periplasm]. beta-glucuronidase reaction product export Gemfibrozil, periplasmatic, no gene assigned.
- Gemfibrozil [extracellular space] <=> Gemfibrozil [periplasm]. Gemfibrozil diffusion extracellular to periplasm, no gene assigned.
- Guanosine [extracellular space] <=> Guanosine [periplasm]. Guanosine diffusion extracellular to periplasm, no gene assigned.
- Guanosine [periplasm] + H+ [periplasm] <=> Guanosine [cytosol] + H+ [cytosol]. Guanosine Transport in via Proton Symport Reversible, periplasmatic, no gene assigned.
- glucuronide-thiomethyl-acetaminophen conjugate [extracellular space] <=> glucuronide-thiomethyl-acetaminophen conjugate [periplasm]. glucuronide-thiomethyl-acetaminophen conjugate diffusion extracellular to periplasm, no gene assigned.
- glucuronide-thiomethyl-acetaminophen conjugate [periplasm] + H+ [periplasm] => glucuronide-thiomethyl-acetaminophen conjugate [cytosol] + H+ [cytosol]. Glucuronate transport in via proton symport glucuronide-thiomethyl-acetaminophen conjugate, periplasmatic, no gene assigned.
- H2O [extracellular space] <=> H2O [periplasm]. Water diffusion extracellular to periplasm, no gene assigned.
- H2O [periplasm] <=> H2O [cytosol]. H2O Transport via Diffusion, periplasmatic, no gene assigned.
- Hydrogen [cytosol] <=> Hydrogen [periplasm]. hydrogen transport, periplasmatic, no gene assigned.
- Hydrogen [extracellular space] <=> Hydrogen [periplasm]. Hydrogen diffusion extracellular to periplasm, no gene assigned.
- Hexadecanoate (n-C16:0) [extracellular space] <=> Hexadecanoate (n-C16:0) [periplasm]. Hexadecanoate (n-C16:0) diffusion extracellular to periplasm, no gene assigned.
- H+ [periplasm] + Hexadecanoate (n-C16:0) [periplasm] => H+ [cytosol] + Hexadecanoate (n-C16:0) [cytosol]. Hexadecanoate transport via proton symport, periplasmatic, no gene assigned.
- hexanesulfonate [extracellular space] <=> hexanesulfonate [periplasm]. hexanesulfonate diffusion extracellular to periplasm, no gene assigned.
- ATP [cytosol] + H2O [cytosol] + hexanesulfonate [periplasm] => ADP [cytosol] + H+ [cytosol] + hexanesulfonate [cytosol] + phosphate [cytosol]. hexanesulfonate transport via ABC system, periplasmatic, no gene assigned.
- ATP [cytosol] + H2O [cytosol] + Hg2+ [cytosol] => ADP [cytosol] + H+ [cytosol] + Hg2+ [periplasm] + phosphate [cytosol]. Mercury (Hg+2) ABC transporter, periplasmatic, no gene assigned.
- Hg2+ [extracellular space] <=> Hg2+ [periplasm]. Hg2+ diffusion extracellular to periplasm, no gene assigned.
- L-histidine [extracellular space] <=> L-histidine [periplasm]. L-histidine diffusion extracellular to periplasm, no gene assigned.
- L-histidine [cytosol] <=> L-histidine [periplasm]. Transport of L-Histidine by Y+ Transporter, periplasmatic, no gene assigned.
- ATP [cytosol] + H2O [cytosol] + L-histidine [periplasm] => ADP [cytosol] + H+ [cytosol] + L-histidine [cytosol] + phosphate [cytosol]. L-histidine transport via ABC system, periplasmatic (EC 3.6.3.21), no gene assigned.
- H+ [periplasm] + L-histidine [periplasm] => H+ [cytosol] + L-histidine [cytosol]. L histidine transport in via proton symport, periplasmatic, no gene assigned.
- Hesperetin 3,7-Diglucuronide [extracellular space] <=> Hesperetin 3,7-Diglucuronide [periplasm]. Hesperetin 3,7-Diglucuronide diffusion extracellular to periplasm, no gene assigned.
- H+ [periplasm] + Hesperetin 3,7-Diglucuronide [periplasm] => H+ [cytosol] + Hesperetin 3,7-Diglucuronide [cytosol]. Glucuronate transport in via proton symport Hesperetin 3 7-Diglucuronide, periplasmatic, no gene assigned.
- Hesperetin 3-O-Glucuronide 7-Sulfate [extracellular space] <=> Hesperetin 3-O-Glucuronide 7-Sulfate [periplasm]. Hesperetin 3-O-Glucuronide 7-Sulfate diffusion extracellular to periplasm, no gene assigned.
- H+ [periplasm] + Hesperetin 3-O-Glucuronide 7-Sulfate [periplasm] => H+ [cytosol] + Hesperetin 3-O-Glucuronide 7-Sulfate [cytosol]. Glucuronate transport in via proton symport Hesperetin 3-O-Glucuronide 7-Sulfate, periplasmatic, no gene assigned.
- Hesperetin 3-O-Glucuronide (Aglycone Of Hesperidin) [extracellular space] <=> Hesperetin 3-O-Glucuronide (Aglycone Of Hesperidin) [periplasm]. Hesperetin 3-O-Glucuronide (Aglycone Of Hesperidin) diffusion extracellular to periplasm, no gene assigned.
- H+ [periplasm] + Hesperetin 3-O-Glucuronide (Aglycone Of Hesperidin) [periplasm] => H+ [cytosol] + Hesperetin 3-O-Glucuronide (Aglycone Of Hesperidin) [cytosol]. Glucuronate transport in via proton symport Hesperetin 3-O-Glucuronide (Aglycone Of Hesperidin), periplasmatic, no gene assigned.
- Hesperetin 3-O-Glucuronide (Aglycone Of Hesperidin) [cytosol] => Hesperetin 3-O-Glucuronide (Aglycone Of Hesperidin) [periplasm]. beta-glucuronidase reaction product export Hesperetin 3-O-Glucuronide (Aglycone Of Hesperidin), periplasmatic, no gene assigned.
- Hesperetin 3-O-Sulfate [cytosol] => Hesperetin 3-O-Sulfate [periplasm]. beta-glucuronidase reaction product export Hesperetin 3-O-Sulfate, periplasmatic, no gene assigned.
- Hesperetin 3-O-Sulfate [extracellular space] <=> Hesperetin 3-O-Sulfate [periplasm]. Hesperetin 3-O-Sulfate diffusion extracellular to periplasm, no gene assigned.
- Hesperetin 7-O-Glucuronide 3-Sulfate [extracellular space] <=> Hesperetin 7-O-Glucuronide 3-Sulfate [periplasm]. Hesperetin 7-O-Glucuronide 3-Sulfate diffusion extracellular to periplasm, no gene assigned.
- H+ [periplasm] + Hesperetin 7-O-Glucuronide 3-Sulfate [periplasm] => H+ [cytosol] + Hesperetin 7-O-Glucuronide 3-Sulfate [cytosol]. Glucuronate transport in via proton symport Hesperetin 7-O-Glucuronide 3-Sulfate, periplasmatic, no gene assigned.
- Hesperetin 7-O-Glucuronide (Aglycone Of Hesperidin) [extracellular space] <=> Hesperetin 7-O-Glucuronide (Aglycone Of Hesperidin) [periplasm]. Hesperetin 7-O-Glucuronide (Aglycone Of Hesperidin) diffusion extracellular to periplasm, no gene assigned.
- H+ [periplasm] + Hesperetin 7-O-Glucuronide (Aglycone Of Hesperidin) [periplasm] => H+ [cytosol] + Hesperetin 7-O-Glucuronide (Aglycone Of Hesperidin) [cytosol]. Glucuronate transport in via proton symport Hesperetin 7-O-Glucuronide (Aglycone Of Hesperidin), periplasmatic, no gene assigned.
- Hesperetin 7-O-Glucuronide (Aglycone Of Hesperidin) [cytosol] => Hesperetin 7-O-Glucuronide (Aglycone Of Hesperidin) [periplasm]. beta-glucuronidase reaction product export Hesperetin 7-O-Glucuronide (Aglycone Of Hesperidin), periplasmatic, no gene assigned.
- Hesperetin 7-O-Sulfate [cytosol] => Hesperetin 7-O-Sulfate [periplasm]. beta-glucuronidase reaction product export Hesperetin 7-O-Sulfate, periplasmatic, no gene assigned.
- Hesperetin 7-O-Sulfate [extracellular space] <=> Hesperetin 7-O-Sulfate [periplasm]. Hesperetin 7-O-Sulfate diffusion extracellular to periplasm, no gene assigned.
- Hesperetin [cytosol] => Hesperetin [periplasm]. beta-glucuronidase reaction product export Hesperetin, periplasmatic, no gene assigned.
- Hesperetin [extracellular space] <=> Hesperetin [periplasm]. Hesperetin diffusion extracellular to periplasm, no gene assigned.
- Hypoxanthine [extracellular space] <=> Hypoxanthine [periplasm]. Hypoxanthine diffusion extracellular to periplasm, no gene assigned.
- Hypoxanthine [periplasm] => Hypoxanthine [cytosol]. Hypoxanthine transport irreversible, periplasmatic, no gene assigned.
- H+ [extracellular space] <=> H+ [periplasm]. proton diffusion extracellular to periplasm, no gene assigned.
- ibuprofen acyl glucuronide [extracellular space] <=> ibuprofen acyl glucuronide [periplasm]. ibuprofen acyl glucuronide diffusion extracellular to periplasm, no gene assigned.
- H+ [periplasm] + ibuprofen acyl glucuronide [periplasm] => H+ [cytosol] + ibuprofen acyl glucuronide [cytosol]. Glucuronate transport in via proton symport ibuprofen acyl glucuronide, periplasmatic, no gene assigned.
- ibuprofen-S [cytosol] => ibuprofen-S [periplasm]. beta-glucuronidase reaction product export ibuprofen-S, periplasmatic, no gene assigned.
- ibuprofen-S [extracellular space] <=> ibuprofen-S [periplasm]. ibuprofen-S diffusion extracellular to periplasm, no gene assigned.
- L-Idonate [extracellular space] <=> L-Idonate [periplasm]. L-Idonate diffusion extracellular to periplasm, no gene assigned.
- H+ [periplasm] + L-Idonate [periplasm] <=> H+ [cytosol] + L-Idonate [cytosol]. L-idonate transport via proton symport, reversible, periplasmatic (EC 3.6.3), no gene assigned.
- L-isoleucine [extracellular space] <=> L-isoleucine [periplasm]. L-isoleucine diffusion extracellular to periplasm, no gene assigned.
- ATP [cytosol] + H2O [cytosol] + L-isoleucine [periplasm] => ADP [cytosol] + H+ [cytosol] + L-isoleucine [cytosol] + phosphate [cytosol]. L-isoleucine transport via ABC system, periplasmatic, no gene assigned.
- H+ [periplasm] + L-isoleucine [periplasm] <=> H+ [cytosol] + L-isoleucine [cytosol]. L-isoleucine reversible transport via proton symport, periplasmatic, no gene assigned.
- L-isoleucine [periplasm] + Sodium [periplasm] => L-isoleucine [cytosol] + Sodium [cytosol]. Transport of L-Isoleucine  via Sodium Symport, periplasmatic, no gene assigned.
- Indomethacin Glucuronide [extracellular space] <=> Indomethacin Glucuronide [periplasm]. Indomethacin Glucuronide diffusion extracellular to periplasm, no gene assigned.
- H+ [periplasm] + Indomethacin Glucuronide [periplasm] => H+ [cytosol] + Indomethacin Glucuronide [cytosol]. Glucuronate transport in via proton symport Indomethacin Glucuronide, periplasmatic, no gene assigned.
- Indomethacin [cytosol] => Indomethacin [periplasm]. beta-glucuronidase reaction product export Indomethacin, periplasmatic, no gene assigned.
- Indomethacin [extracellular space] <=> Indomethacin [periplasm]. Indomethacin diffusion extracellular to periplasm, no gene assigned.
- indole-3-acetate [extracellular space] <=> indole-3-acetate [periplasm]. indole-3-acetate diffusion extracellular to periplasm, no gene assigned.
- H+ [periplasm] + indole-3-acetate [periplasm] <=> H+ [cytosol] + indole-3-acetate [cytosol]. Indole-3-acetate transport in via proton symport reversible, periplasmatic, no gene assigned.
- Indole [extracellular space] <=> Indole [periplasm]. Indole diffusion extracellular to periplasm, no gene assigned.
- H+ [periplasm] + Indole [periplasm] <=> H+ [cytosol] + Indole [cytosol]. Indole transport via proton symport, reversible, periplasmatic, no gene assigned.
- Inosine [extracellular space] <=> Inosine [periplasm]. Inosine diffusion extracellular to periplasm, no gene assigned.
- H+ [periplasm] + Inosine [periplasm] <=> H+ [cytosol] + Inosine [cytosol]. Inosine Transport in via Proton Symport, Reversible, periplasmatic, no gene assigned.
- Indanyl Glucuronide M1 [extracellular space] <=> Indanyl Glucuronide M1 [periplasm]. Indanyl Glucuronide M1 diffusion extracellular to periplasm, no gene assigned.
- H+ [periplasm] + Indanyl Glucuronide M1 [periplasm] => H+ [cytosol] + Indanyl Glucuronide M1 [cytosol]. Glucuronate transport in via proton symport Indanyl Glucuronide M1, periplasmatic, no gene assigned.
- Indinavir [cytosol] => Indinavir [periplasm]. beta-glucuronidase reaction product export Indinavir, periplasmatic, no gene assigned.
- Indinavir [extracellular space] <=> Indinavir [periplasm]. Indinavir diffusion extracellular to periplasm, no gene assigned.
- Isethionic acid [extracellular space] <=> Isethionic acid [periplasm]. Isethionic acid diffusion extracellular to periplasm, no gene assigned.
- ATP [cytosol] + H2O [cytosol] + Isethionic acid [periplasm] => ADP [cytosol] + H+ [cytosol] + Isethionic acid [cytosol] + phosphate [cytosol]. isethionate transport via ABC system, periplasmatic, no gene assigned.
- Isoniazid [extracellular space] <=> Isoniazid [periplasm]. Isoniazid diffusion extracellular to periplasm, no gene assigned.
- Isoniazid [periplasm] <=> Isoniazid [cytosol]. Isoniazid permease, periplasmatic, no gene assigned.
- Isosorbide 5-Mononitrate 2-Beta-D-Glucuronide [extracellular space] <=> Isosorbide 5-Mononitrate 2-Beta-D-Glucuronide [periplasm]. Isosorbide 5-Mononitrate 2-Beta-D-Glucuronide diffusion extracellular to periplasm, no gene assigned.
- H+ [periplasm] + Isosorbide 5-Mononitrate 2-Beta-D-Glucuronide [periplasm] => H+ [cytosol] + Isosorbide 5-Mononitrate 2-Beta-D-Glucuronide [cytosol]. Glucuronate transport in via proton symport Isosorbide 5-Mononitrate 2-Beta-D-Glucuronide, periplasmatic, no gene assigned.
- Isosorbide 5-Mononitrate [cytosol] => Isosorbide 5-Mononitrate [periplasm]. beta-glucuronidase reaction product export Isosorbide 5-Mononitrate, periplasmatic, no gene assigned.
- Isosorbide 5-Mononitrate [extracellular space] <=> Isosorbide 5-Mononitrate [periplasm]. Isosorbide 5-Mononitrate  diffusion extracellular to periplasm, no gene assigned.
- Ketoprofen Glucuronide [extracellular space] <=> Ketoprofen Glucuronide [periplasm]. Ketoprofen Glucuronide diffusion extracellular to periplasm, no gene assigned.
- H+ [periplasm] + Ketoprofen Glucuronide [periplasm] => H+ [cytosol] + Ketoprofen Glucuronide [cytosol]. Glucuronate transport in via proton symport Ketoprofen Glucuronide, periplasmatic, no gene assigned.
- Ketoprofen (2-(3-Benzoylphenyl)Propionic Acid) [cytosol] => Ketoprofen (2-(3-Benzoylphenyl)Propionic Acid) [periplasm]. beta-glucuronidase reaction product export Ketoprofen (2-(3-Benzoylphenyl)Propionic Acid), periplasmatic, no gene assigned.
- Ketoprofen (2-(3-Benzoylphenyl)Propionic Acid) [extracellular space] <=> Ketoprofen (2-(3-Benzoylphenyl)Propionic Acid) [periplasm]. Ketoprofen (2-(3-Benzoylphenyl)Propionic Acid) diffusion extracellular to periplasm, no gene assigned.
- potassium [extracellular space] <=> potassium [periplasm]. potassium diffusion extracellular to periplasm, no gene assigned.
- potassium [periplasm] <=> potassium [cytosol]. potassium transport via uniport reversible (facilitated diffusion), periplasmatic, no gene assigned.
- H+ [periplasm] + potassium [cytosol] => H+ [cytosol] + potassium [periplasm]. potassium proton antiporter irreversible, periplasmatic, no gene assigned.
- Lactulose [extracellular space] <=> Lactulose [periplasm]. Lactulose diffusion extracellular to periplasm, no gene assigned.
- H+ [periplasm] + Lactulose [periplasm] <=> H+ [cytosol] + Lactulose [cytosol]. Lactulose transport via proton symport, periplasmatic, no gene assigned.
- D-lactate [extracellular space] <=> D-lactate [periplasm]. D-lactate diffusion extracellular to periplasm, no gene assigned.
- H+ [periplasm] + D-lactate [periplasm] <=> H+ [cytosol] + D-lactate [cytosol]. D-Lactate Transport via Proton Symport, periplasmatic, no gene assigned.
- L-lactate [extracellular space] <=> L-lactate [periplasm]. L-lactate diffusion extracellular to periplasm, no gene assigned.
- H+ [periplasm] + L-lactate [periplasm] <=> H+ [cytosol] + L-lactate [cytosol]. L-Lactate Reversible Transport via Proton Symport, periplasmatic, no gene assigned.
- Lactose [extracellular space] <=> Lactose [periplasm]. Lactose diffusion extracellular to periplasm, no gene assigned.
- ATP [cytosol] + H2O [cytosol] + Lactose [periplasm] => ADP [cytosol] + H+ [cytosol] + Lactose [cytosol] + phosphate [cytosol]. lactose transport via ABC system (import), periplasmatic, no gene assigned.
- H+ [periplasm] + Lactose [periplasm] <=> H+ [cytosol] + Lactose [cytosol]. Lactose transport via proton symport, periplasmatic, no gene assigned.
- L-cysteate(1-) [extracellular space] <=> L-cysteate(1-) [periplasm]. L-cysteate(1-) diffusion extracellular to periplasm, no gene assigned.
- L-cysteate(1-) [periplasm] + ATP [cytosol] + H2O [cytosol] => L-cysteate(1-) [cytosol] + ADP [cytosol] + H+ [cytosol] + phosphate [cytosol]. L-cysteate transport via ABC system, periplasmatic, no gene assigned.
- L-leucine [extracellular space] <=> L-leucine [periplasm]. L-leucine diffusion extracellular to periplasm, no gene assigned.
- ATP [cytosol] + H2O [cytosol] + L-leucine [periplasm] => ADP [cytosol] + H+ [cytosol] + L-leucine [cytosol] + phosphate [cytosol]. L-leucine transport via ABC system, periplasmatic, no gene assigned.
- H+ [periplasm] + L-leucine [periplasm] <=> H+ [cytosol] + L-leucine [cytosol]. L-leucine reversible transport via proton symport, periplasmatic, no gene assigned.
- L-leucine [periplasm] + Sodium [periplasm] => L-leucine [cytosol] + Sodium [cytosol]. Transport of L-Leucine via Sodium Symport, periplasmatic, no gene assigned.
- Losartan-E3174/ losartan-M6 [cytosol] => Losartan-E3174/ losartan-M6 [periplasm]. beta-glucuronidase reaction product export Losartan-E3174/ losartan-M6, periplasmatic, no gene assigned.
- Losartan-E3174/ losartan-M6 [extracellular space] <=> Losartan-E3174/ losartan-M6 [periplasm]. Losartan-E3174/ losartan-M6 diffusion extracellular to periplasm, no gene assigned.
- Losartan-N1-glucuronide [extracellular space] <=> Losartan-N1-glucuronide [periplasm]. Losartan-N1-glucuronide diffusion extracellular to periplasm, no gene assigned.
- H+ [periplasm] + Losartan-N1-glucuronide [periplasm] => H+ [cytosol] + Losartan-N1-glucuronide [cytosol]. Glucuronate transport in via proton symport Losartan-N1-glucuronide, periplasmatic, no gene assigned.
- Losartan-M4 (glucuronide derivative) [extracellular space] <=> Losartan-M4 (glucuronide derivative) [periplasm]. Losartan-M4 (glucuronide derivative) diffusion extracellular to periplasm, no gene assigned.
- H+ [periplasm] + Losartan-M4 (glucuronide derivative) [periplasm] => H+ [cytosol] + Losartan-M4 (glucuronide derivative) [cytosol]. Glucuronate transport in via proton symport Losartan-M4 (glucuronide derivative), periplasmatic, no gene assigned.
- Losartan-N2-glucuronide / Losartan-M7 [extracellular space] <=> Losartan-N2-glucuronide / Losartan-M7 [periplasm]. Losartan-N2-glucuronide / Losartan-M7 diffusion extracellular to periplasm, no gene assigned.
- H+ [periplasm] + Losartan-N2-glucuronide / Losartan-M7 [periplasm] => H+ [cytosol] + Losartan-N2-glucuronide / Losartan-M7 [cytosol]. Glucuronate transport in via proton symport Losartan-N2-glucuronide / Losartan-M7, periplasmatic, no gene assigned.
- Losartan [cytosol] => Losartan [periplasm]. beta-glucuronidase reaction product export Losartan, periplasmatic, no gene assigned.
- Losartan [extracellular space] <=> Losartan [periplasm]. Losartan diffusion extracellular to periplasm, no gene assigned.
- Glycodeoxycholic Acid [extracellular space] <=> Glycodeoxycholic Acid [periplasm]. Glycodeoxycholic Acid diffusion extracellular to periplasm, no gene assigned.
- Maltohexaose [extracellular space] <=> Maltohexaose [periplasm]. Maltohexaose diffusion extracellular to periplasm, no gene assigned.
- ATP [cytosol] + H2O [cytosol] + Maltohexaose [periplasm] => ADP [cytosol] + H+ [cytosol] + Maltohexaose [cytosol] + phosphate [cytosol]. maltohexaose transport via ABC system, periplasmatic, no gene assigned.
- maltotriose [extracellular space] <=> maltotriose [periplasm]. maltotriose diffusion extracellular to periplasm, no gene assigned.
- ATP [cytosol] + H2O [cytosol] + maltotriose [periplasm] => ADP [cytosol] + H+ [cytosol] + maltotriose [cytosol] + phosphate [cytosol]. Maltotriose transport via ABC system, periplasmatic (EC 3.6.3), no gene assigned.
- Maltose [extracellular space] <=> Maltose [periplasm]. Maltose diffusion extracellular to periplasm, no gene assigned.
- ATP [cytosol] + H2O [cytosol] + Maltose [periplasm] => ADP [cytosol] + H+ [cytosol] + Maltose [cytosol] + phosphate [cytosol]. maltose transport via ABC system, periplasmatic (EC 3.6.3.19), no gene assigned.
- Maltose [periplasm] + Phosphoenolpyruvate [cytosol] => Maltose 6-phosphate [cytosol] + Pyruvate [cytosol]. maltose transport via PEP:Pyr PTS, periplasmatic, no gene assigned.
- L-malate [extracellular space] <=> L-malate [periplasm]. (S)-malate(2-) diffusion extracellular to periplasm, no gene assigned.
- 2 H+ [periplasm] + L-malate [periplasm] => 2 H+ [cytosol] + L-malate [cytosol]. Malate transport via proton symport (2 H), periplasmatic, no gene assigned.
- H+ [periplasm] + L-malate [periplasm] <=> H+ [cytosol] + L-malate [cytosol]. L-malate reversible transport via proton symport, periplasmatic, no gene assigned.
- D-Mannose 6-phosphate [extracellular space] <=> D-Mannose 6-phosphate [periplasm]. D-Mannose 6-phosphate diffusion extracellular to periplasm, no gene assigned.
- D-Mannose 6-phosphate [periplasm] + 2 phosphate [cytosol] => D-Mannose 6-phosphate [cytosol] + 2 phosphate [periplasm]. Mannose-6-phosphate transport via phosphate antiport, periplasmatic, no gene assigned.
- mannotriose (beta-1,4) [extracellular space] <=> mannotriose (beta-1,4) [periplasm]. mannotriose (beta-1,4) diffusion extracellular to periplasm, no gene assigned.
- ATP [cytosol] + H2O [cytosol] + mannotriose (beta-1,4) [periplasm] => ADP [cytosol] + H+ [cytosol] + mannotriose (beta-1,4) [cytosol] + phosphate [cytosol]. mannotriose transport via ABC transporter, periplasmatic, no gene assigned.
- D-Mannose [extracellular space] <=> D-Mannose [periplasm]. D-Mannose diffusion extracellular to periplasm, no gene assigned.
- ATP [cytosol] + H2O [cytosol] + D-Mannose [periplasm] => ADP [cytosol] + H+ [cytosol] + D-Mannose [cytosol] + phosphate [cytosol]. mannose transport via ABC transporter, periplasmatic, no gene assigned.
- D-Mannose [periplasm] + Phosphoenolpyruvate [cytosol] => D-Mannose 6-phosphate [cytosol] + Pyruvate [cytosol]. D-mannose transport via PEP:Pyr PTS, periplasmatic, no gene assigned.
- Midazolam-Glucuronide [extracellular space] <=> Midazolam-Glucuronide [periplasm]. Midazolam-Glucuronide diffusion extracellular to periplasm, no gene assigned.
- H+ [periplasm] + Midazolam-Glucuronide [periplasm] => H+ [cytosol] + Midazolam-Glucuronide [cytosol]. Glucuronate transport in via proton symport Midazolam-glucuronide, periplasmatic, no gene assigned.
- Midazolam Glucuronide [extracellular space] <=> Midazolam Glucuronide [periplasm]. Midazolam Glucuronide diffusion extracellular to periplasm, no gene assigned.
- H+ [periplasm] + Midazolam Glucuronide [periplasm] => H+ [cytosol] + Midazolam Glucuronide [cytosol]. Glucuronate transport in via proton symport Midazolam Glucuronide, periplasmatic, no gene assigned.
- Midazolam [cytosol] => Midazolam [periplasm]. beta-glucuronidase reaction product export Midazolam, periplasmatic, no gene assigned.
- Midazolam [extracellular space] <=> Midazolam [periplasm]. Midazolam diffusion extracellular to periplasm, no gene assigned.
- Melibiose [extracellular space] <=> Melibiose [periplasm]. Melibiose diffusion extracellular to periplasm, no gene assigned.
- H+ [periplasm] + Melibiose [periplasm] <=> H+ [cytosol] + Melibiose [cytosol]. Melibiose transport in via symport, reversible, periplasmatic, no gene assigned.
- methanol [extracellular space] <=> methanol [periplasm]. methanol diffusion extracellular to periplasm, no gene assigned.
- methanol [periplasm] <=> methanol [cytosol]. Methanol Diffusion, periplasmatic, no gene assigned.
- L-methionyl-L-alanine [extracellular space] <=> L-methionyl-L-alanine [periplasm]. L-methionyl-L-alanine diffusion extracellular to periplasm, no gene assigned.
- ATP [cytosol] + H2O [cytosol] + L-methionyl-L-alanine [periplasm] => ADP [cytosol] + H+ [cytosol] + L-methionyl-L-alanine [cytosol] + phosphate [cytosol]. L-methionyl-L-alanine transport via ABC system, periplasmatic, no gene assigned.
- L-methionine-R-sulfoxide [extracellular space] <=> L-methionine-R-sulfoxide [periplasm]. L-methionine-R-sulfoxide diffusion extracellular to periplasm, no gene assigned.
- ATP [cytosol] + H2O [cytosol] + L-methionine-R-sulfoxide [periplasm] => ADP [cytosol] + H+ [cytosol] + L-methionine-R-sulfoxide [cytosol] + phosphate [cytosol]. L-methionine R-oxide transport via ABC system, periplasmatic, no gene assigned.
- L-Methionine Sulfoxide [extracellular space] <=> L-Methionine Sulfoxide [periplasm]. L-Methionine Sulfoxide diffusion extracellular to periplasm, no gene assigned.
- ATP [cytosol] + H2O [cytosol] + L-Methionine Sulfoxide [periplasm] => ADP [cytosol] + H+ [cytosol] + L-Methionine Sulfoxide [cytosol] + phosphate [cytosol]. L-methionine S-oxide transport via ABC system, periplasmatic, no gene assigned.
- D-Methionine [extracellular space] <=> D-Methionine [periplasm]. D-Methionine diffusion extracellular to periplasm, no gene assigned.
- ATP [cytosol] + H2O [cytosol] + D-Methionine [periplasm] => ADP [cytosol] + H+ [cytosol] + D-Methionine [cytosol] + phosphate [cytosol]. D-methionine transport via ABC system, periplasmatic, no gene assigned.
- L-methionine [extracellular space] <=> L-methionine [periplasm]. L-methionine diffusion extracellular to periplasm, no gene assigned.
- magnesium [extracellular space] <=> magnesium [periplasm]. magnesium diffusion extracellular to periplasm, no gene assigned.
- ATP [cytosol] + H2O [cytosol] + magnesium [periplasm] => ADP [cytosol] + H+ [cytosol] + magnesium [cytosol] + phosphate [cytosol]. magnesium transport via ABC system, periplasmatic, no gene assigned.
- magnesium [cytosol] <=> magnesium [periplasm]. magnesium transport in/out via permease (no H+), periplasmatic, no gene assigned.
- Misonidazole Glucuronide [extracellular space] <=> Misonidazole Glucuronide [periplasm]. Misonidazole Glucuronide diffusion extracellular to periplasm, no gene assigned.
- H+ [periplasm] + Misonidazole Glucuronide [periplasm] => H+ [cytosol] + Misonidazole Glucuronide [cytosol]. Glucuronate transport in via proton symport Misonidazole Glucuronide, periplasmatic, no gene assigned.
- Misonidazole [cytosol] => Misonidazole [periplasm]. beta-glucuronidase reaction product export Misonidazole, periplasmatic, no gene assigned.
- Misonidazole [extracellular space] <=> Misonidazole [periplasm]. Misonidazole diffusion extracellular to periplasm, no gene assigned.
- Menaquinone 8 [cytosol] <=> Menaquinone 8 [periplasm]. Menaquinone Secretion/ Uptake (Menaquinone 8), periplasmatic, no gene assigned.
- Menaquinone 8 [extracellular space] <=> Menaquinone 8 [periplasm]. Menaquinone 8 diffusion extracellular to periplasm, no gene assigned.
- Mn2+ [extracellular space] <=> Mn2+ [periplasm]. Mn2+ diffusion extracellular to periplasm, no gene assigned.
- H+ [periplasm] + Mn2+ [periplasm] => H+ [cytosol] + Mn2+ [cytosol]. manganese transport in via proton symport, periplasmatic, no gene assigned.